Tetracycline biosynthesis in Geobacillus sp. GHH01
Subsystem of Path2Models BMID000000142186, a genome-scale metabolic model of Geobacillus sp. GHH01. It holds 1 reaction and 6 genes.
The model assigns no subsystems; reactions are grouped by the KEGG pathway of their KEGG reaction, so a group may be only a fragment of its pathway. Arrows are two-way because the pipeline did not curate directions.

- H(+) + malonyl-CoA(5-) + ADP + phosphate ⇌ acetyl-CoA(4-) + ATP + bicarbonate in the intracellular. Acetyl-CoA:carbon-dioxide ligase (ADP-forming) (EC 6.4.1.2), encoded by GHH_c16160 or GHH_c16170 or GHH_c24730 or GHH_c24740 or GHH_c28220 or GHH_c28230.

Genes: GHH_c16160, GHH_c16170, GHH_c24730, GHH_c24740, GHH_c28220, GHH_c28230